Methane metabolism in Escherichia coli KTE91
Subsystem of AGORA2 Escherichia coli KTE91, a genome-scale metabolic model of Escherichia coli KTE91, version 2.01. It holds 5 reactions and 6 genes.

1. 6-phospho-3-hexuloisomerase (6P3HXI), EC 5.3.1.27
   D-arabino-6-Phospho-hex-3-ulose <=> D-Fructose 6-phosphate  (cytosol)
   Genes: A1WA_RS05195 or WP_001149581.1

2. alpha,beta-Dihydroxyethyl-TPP:formaldehyde glycolaldehydetransferase (FALDGAT)
   alpha,beta-Dihydroxyethyl-ThDP + formaldehyde <=> glycerone + H+ + Thiamine diphosphate  (cytosol)
   Genes: WP_000006808.1

3. D-Xylulose-5-phosphate:formaldehyde glycolaldehydetransferase (X5PGAT)
   formaldehyde + D-xylulose 5-phosphate(2-) <=> glycerone + Glyceraldehyde 3-phosphate  (cytosol)
   Genes: WP_000006808.1

4. formaldehyde dehydrogenase (FALDH2), EC 1.1.1, 1.1.1.284
   hydroxymethylglutathione + NAD+ <=> S-formylglutathionate(1-) + H+ + NADH  (cytosol)
   Genes: A1WA_RS21575 or WP_000842102.1

5. S-(hydroxymethyl)glutathione:NADP+ oxidoreductase (SHMGTyOX), EC 1.1.1.284
   S-(hydroxymethyl)glutathione(1-) + NADP+ <=> S-formylglutathionate(1-) + H+ + NADPH  (cytosol)
   Genes: WP_000646150.1 or (A1WA_RS21575 or WP_000842102.1)